Carbohydrate metabolism: Galactose metabolism in an organism or community that the file does not name
Subsystem of iRJ1321_auto (svooss/iSO1949_N_oceanica-GEM), a genome-scale metabolic model of an organism or community that the file does not name. It holds 13 reactions and 19 genes.

1. alpha-glucosidase, EC 3.2.1.20
   H2O + maltotriose <-> beta-D-Glucose + Maltose  (cytoplasm)
   Genes: Naga_100017g38 or Naga_100114g11

2. lactose synthase, EC 2.4.1.22
   UDP-D-galactose + beta-D-Glucose <-> H+ + Uridine 5-diphosphate + lactose  (cytoplasm)
   Genes: Naga_100535g2

3. beta-galactosidase, EC 3.2.1.23
   H2O + lactose -> D-Galactose + beta-D-Glucose  (cytoplasm)
   Genes: Naga_100012g59 or Naga_100168g6

4. aldose 1-epimerase, EC 5.1.3.3
   alpha-D-Galactose <-> D-Galactose  (cytoplasm)
   Genes: Naga_100028g50

5. galactokinase, EC 2.7.1.6
   Adenosine 5-triphosphate + D-Galactose -> H+ + Adenosine 5-diphosphate + alpha-D-Galactose 1-phosphate  (cytoplasm)
   Genes: Naga_101506g1 or Naga_102210g1

6. UTP-hexose-1-phosphate uridylyltransferase, EC 2.7.7.10
   H+ + Uridine 5-triphosphate + alpha-D-Galactose 1-phosphate -> Diphosphate + UDP-D-galactose  (cytoplasm)
   Genes: Naga_100071g9 or Naga_100003g178

7. udp-glucose 4-epimerase, EC 5.1.3.2
   UDP-glucose <-> UDP-D-galactose  (cytoplasm)
   Genes: Naga_100024g45 or Naga_100051g17 or Naga_100063g17 or Naga_100246g10 or Naga_100567g1 or Naga_101089g1

8. inositol 3-alpha-galactosyltransferase
   myo-Inositol + UDP-D-galactose -> H+ + Uridine 5-diphosphate + 1-alpha-D-Galactosyl-myo-inositol  (cytoplasm)
   Genes: Naga_100177g11

9. 3-O-alpha-D-Galactosyl-1D-myo-inositol galactohydrolase
   H2O + 1-alpha-D-Galactosyl-myo-inositol -> myo-Inositol + D-Galactose  (chloroplast)
   Genes: Naga_100093g14

10. galactokinase, EC 2.7.1.6
   Adenosine 5-triphosphate + D-Galactose -> H+ + Adenosine 5-diphosphate + alpha-D-Galactose 1-phosphate  (chloroplast)
   Genes: Naga_101506g1 or Naga_102210g1

11. alpha-glucosidase, EC 3.2.1.20
   H2O + alpha-Maltose -> 2 beta-D-Glucose  (cytoplasm)
   Genes: Naga_100017g38 or Naga_100114g11

12. alpha-galactosidase, EC 3.2.1.22
   H2O + stachyose -> D-Galactose + Raffinose  (cytoplasm)
   Genes: Naga_100003g150 or Naga_100093g14

13. alpha-galactosidase, EC 3.2.1.22
   H2O + stachyose -> Raffinose + D-Galactose  (chloroplast)
   Genes: Naga_100003g150 or Naga_100093g14